A KEGG organism pathway
Organism: Clostridium sp. BNL1100 (Prokaryotes > Bacteria > Clostridia > Clostridium)
Projected from a reference pathway through KEGG orthologs, so not all of it need apply to this organism.

[Reaction sequence 1]
1. 5-(2-Hydroxyethyl)-4-methylthiazole => 4-Methyl-5-(2-phosphooxyethyl)thiazole. ATP + 5-(2-Hydroxyethyl)-4-methylthiazole <=> ADP + 4-Methyl-5-(2-phosphooxyethyl)thiazole (R04448, EC 2.7.1.50). Catalysed by hydroxyethylthiazole kinase: Clo1100_2345.
2. New starting compound: 4-Amino-5-hydroxymethyl-2-methylpyrimidine => 4-Amino-2-methyl-5-(phosphooxymethyl)pyrimidine. ATP + 4-Amino-5-hydroxymethyl-2-methylpyrimidine <=> ADP + 4-Amino-2-methyl-5-(phosphooxymethyl)pyrimidine (R03471, EC 2.7.1.49). Catalysed by hydroxymethylpyrimidine/phosphomethylpyrimidine kinase: Clo1100_2347.
3. 4-Amino-2-methyl-5-(phosphooxymethyl)pyrimidine => 4-Amino-5-hydroxymethyl-2-methylpyrimidine diphosphate. ATP + 4-Amino-2-methyl-5-(phosphooxymethyl)pyrimidine <=> ADP + 4-Amino-5-hydroxymethyl-2-methylpyrimidine diphosphate (R04509, EC 2.7.4.7). Catalysed by hydroxymethylpyrimidine/phosphomethylpyrimidine kinase: Clo1100_2347.
4. 4-Amino-5-hydroxymethyl-2-methylpyrimidine diphosphate + 4-Methyl-5-(2-phosphooxyethyl)thiazole => Thiamin monophosphate. 4-Amino-5-hydroxymethyl-2-methylpyrimidine diphosphate + 4-Methyl-5-(2-phosphooxyethyl)thiazole <=> Diphosphate + Thiamin monophosphate (R03223, EC 2.5.1.3). Catalysed by thiamine-phosphate pyrophosphorylase: Clo1100_2344.

[Reaction sequence 2 (genes listed for only part of it)]
1. Sulfur-carrier protein => Adenylyl-[sulfur-carrier protein]. Sulfur-carrier protein + ATP <=> Adenylyl-[sulfur-carrier protein] + Diphosphate (R07459, EC 2.7.7.73). Catalysed by sulfur carrier protein ThiS adenylyltransferase: Clo1100_2984.
2. Adenylyl-[sulfur-carrier protein] => Thiocarboxy-[sulfur-carrier protein]. [Enzyme]-S-sulfanylcysteine + Adenylyl-[sulfur-carrier protein] + Reduced acceptor <=> AMP + Thiocarboxy-[sulfur-carrier protein] + [Enzyme]-cysteine + Acceptor (R07461, EC 2.8.1.4). Catalysed by tRNA uracil 4-sulfurtransferase: Clo1100_1996.
3. New starting compound: L-Tyrosine => Iminoglycine. L-Tyrosine + S-Adenosyl-L-methionine + Reduced acceptor <=> Iminoglycine + 4-Cresol + 5'-Deoxyadenosine + L-Methionine + Acceptor (R10246, EC 4.1.99.19). Catalysed by 2-iminoacetate synthase: Clo1100_2986, Clo1100_3825.
4. 1-Deoxy-D-xylulose 5-phosphate + Iminoglycine + Thiocarboxy-[sulfur-carrier protein] => 2-[(2R,5Z)-2-Carboxy-4-methylthiazol-5(2H)-ylidene]ethyl phosphate. 1-Deoxy-D-xylulose 5-phosphate + Iminoglycine + Thiocarboxy-[sulfur-carrier protein] <=> 2-[(2R,5Z)-2-Carboxy-4-methylthiazol-5(2H)-ylidene]ethyl phosphate + Sulfur-carrier protein + 2 H2O (R10247, EC 2.8.1.10). Catalysed by thiazole synthase: Clo1100_2985.
5. 2-[(2R,5Z)-2-Carboxy-4-methylthiazol-5(2H)-ylidene]ethyl phosphate => 2-(2-Carboxy-4-methylthiazol-5-yl)ethyl phosphate. Reaction R09977. No gene is listed for this step.
6. New starting compound: Aminoimidazole ribotide => 4-Amino-2-methyl-5-(phosphooxymethyl)pyrimidine. Aminoimidazole ribotide + S-Adenosyl-L-methionine <=> 4-Amino-2-methyl-5-(phosphooxymethyl)pyrimidine + 5'-Deoxyadenosine + L-Methionine + Formate + CO (R03472, EC 4.1.99.17). Catalysed by phosphomethylpyrimidine synthase: Clo1100_2346.
7. 4-Amino-2-methyl-5-(phosphooxymethyl)pyrimidine => 4-Amino-5-hydroxymethyl-2-methylpyrimidine diphosphate. Reaction R04509 (Clo1100_2347), as in step 3 of reaction sequence 1.
8. 4-Amino-5-hydroxymethyl-2-methylpyrimidine diphosphate + 2-(2-Carboxy-4-methylthiazol-5-yl)ethyl phosphate => Thiamin monophosphate. 4-Amino-5-hydroxymethyl-2-methylpyrimidine diphosphate + 2-(2-Carboxy-4-methylthiazol-5-yl)ethyl phosphate <=> Thiamin monophosphate + Diphosphate + CO2 (R10712, EC 2.5.1.3). Catalysed by thiamine-phosphate pyrophosphorylase: Clo1100_2344.
9. Thiamin monophosphate => Thiamin diphosphate. Reaction R00617. No gene is listed for this step.

[Further reactions]
- Thiamine => Thiamin diphosphate. ATP + Thiamine <=> AMP + Thiamin diphosphate (R00619, EC 2.7.6.2). Catalysed by thiamine pyrophosphokinase: Clo1100_1879.
- Thiamin diphosphate => Thiamin triphosphate. Thiamin diphosphate + ADP <=> Thiamin triphosphate + AMP (R11319, EC 2.7.4.3). Catalysed by adenylate kinase: Clo1100_0456.
- D-Glyceraldehyde 3-phosphate + Pyruvate => 1-Deoxy-D-xylulose 5-phosphate. Pyruvate + D-Glyceraldehyde 3-phosphate <=> 1-Deoxy-D-xylulose 5-phosphate + CO2 (R05636, EC 2.2.1.7). Catalysed by 1-deoxy-D-xylulose-5-phosphate synthase: Clo1100_2240.
- [Enzyme]-cysteine + L-Cysteine => [Enzyme]-S-sulfanylcysteine. [Enzyme]-cysteine + L-Cysteine <=> [Enzyme]-S-sulfanylcysteine + L-Alanine (R07460, EC 2.8.1.7). Catalysed by cysteine desulfurase: Clo1100_1997, Clo1100_2273.

[Other genes on the map]
- Clo1100_0899: ribosome small subunit-dependent GTPase
- Clo1100_1802: ribosome small subunit-dependent GTPase
- Clo1100_1877: ribosome small subunit-dependent GTPase

Name of this pathway: Thiamine metabolism - Clostridium sp. BNL1100
KEGG pathway clb00730
Class: Metabolism > Metabolism of cofactors and vitamins

[Modules complete in this genome]
- Thiamine salvage pathway, HMP/HET => TMP (M00899)
